Path2Models BMID000000141721: Taurine and hypotaurine metabolism
Organism: Thermoanaerobacter sp. (strain X513)
4 reactions and 13 genes.
The model assigns no subsystems; reactions are grouped by the KEGG pathway of their KEGG reaction, so a group may be only a fragment of its pathway. Arrows are two-way because the pipeline did not curate directions.

1. L-Alanine:NAD+ oxidoreductase (deaminating), EC 1.4.1.1
   H2O + L-alanine zwitterion + NAD(+) <-> H(+) + NADH(2-) + NH4(+) + pyruvate  (intracellular)
   Genes: Thet_0139 or MetaCyc_GHR1_153_MONOMER

2. L-glutamate:NAD+ oxidoreductase (deaminating), EC 1.4.1.2, 1.4.1.3, 1.4.1.4
   H2O + NAD(+) + L-glutamate <-> H(+) + NADH(2-) + NH4(+) + 2-oxoglutarate  (intracellular)
   Genes: Thet_1311 or Thet_0554 or Thet_1279 or Thet_2274

3. acetyl-CoA:phosphate acetyltransferase, EC 2.3.1.8
   CoA + acetyl phosphate(2-) <-> acetyl-CoA(4-) + phosphate  (intracellular)
   Genes: Thet_0989 or Thet_1168 or MetaCyc_GHR1_1211_MONOMER

4. ATP:acetate phosphotransferase, EC 2.7.2.1, 2.7.2.15
   acetyl phosphate(2-) + ADP <-> acetate + ATP  (intracellular)
   Genes: Thet_1000 or Thet_1169 or MetaCyc_GHR1_1212_MONOMER or MetaCyc_GHR1_1040_MONOMER

Genes: Thet_0139, MetaCyc_GHR1_153_MONOMER, Thet_1311, Thet_0554, Thet_1279, Thet_2274, Thet_0989, Thet_1168, MetaCyc_GHR1_1211_MONOMER, Thet_1000, Thet_1169, MetaCyc_GHR1_1212_MONOMER, MetaCyc_GHR1_1040_MONOMER